Cardiolipin Biosynthesis CL(18:1(9Z)/16:0/22:6(4Z,7Z,10Z,13Z,16Z,19Z)/18:1(11Z)) (SMP0028920, PW029797)

Organism: Homo sapiens
Category: Metabolic

Description:
Cardiolipin (CL) is an important component of the inner mitochondrial membrane where it constitutes about 20% of the total lipid composition. It is essential for the optimal function of numerous enzymes that are involved in mitochondrial energy metabolism. (Wikipedia) Cardiolipin biosynthesis occurs mainly in the mitochondria, but there also exists an alternative synthesis route for CDP-diacylglycerol that takes place in the endoplasmic reticulum. This second route may supplement this pathway. All membrane-localized enzymes are coloured dark green in the image. First, dihydroxyacetone phosphate (or glycerone phosphate) from glycolysis is used by the cytosolic enzyme glycerol-3-phosphate dehydrogenase [NAD(+)] to synthesize sn-glycerol 3-phosphate. Second, the mitochondrial outer membrane enzyme glycerol-3-phosphate acyltransferase esterifies an acyl-group to the sn-1 position of sn-glycerol 3-phosphate to form 1-acyl-sn-glycerol 3-phosphate (lysophosphatidic acid or LPA). Third, the enzyme 1-acyl-sn-glycerol-3-phosphate acyltransferase converts LPA into phosphatidic acid (PA or 1,2-diacyl-sn-glycerol 3-phosphate) by esterifying an acyl-group to the sn-2 position of the glycerol backbone. PA is then transferred to the inner mitochondrial membrane to continue cardiolipin synthesis. Fourth, magnesium-dependent phosphatidate cytidylyltransferase catalyzes the conversion of PA into CDP-diacylglycerol. Fifth, CDP-diacylglycerol--glycerol-3-phosphate 3-phosphatidyltransferase synthesizes phosphatidylglycerophosphate (PGP). Sixth, phosphatidylglycerophosphatase and protein-tyrosine phosphatase dephosphorylates PGP to form phosphatidylglycerol (PG). Last, cardiolipin synthase catalyzes the synthesis of cardiolipin by transferring a phosphatidyl group from a second CDP-diacylglycerol to PG. It requires a divalent metal cation cofactor.

Proteins:
Phosphatidate cytidylyltransferase 2 (CDS2, O95674); Cardiolipin synthase (CRLS1, Q9UJA2); CDP-diacylglycerol--glycerol-3-phosphate 3-phosphatidyltransferase, mitochondrial (PGS1, Q32NB8); Glycerol-3-phosphate acyltransferase 1, mitochondrial (GPAM, Q9HCL2); Glycerol-3-phosphate dehydrogenase [NAD(+)], cytoplasmic (GPD1, P21695); Phosphatidylglycerophosphatase and protein-tyrosine phosphatase 1 (PTPMT1, Q8WUK0); 1-acyl-sn-glycerol-3-phosphate acyltransferase epsilon (AGPAT5, Q9NUQ2)

Metabolites:
CDP-DG(18:1(9Z)/16:0); CDP-DG(22:6(4Z,7Z,10Z,13Z,16Z,19Z)/18:1(11Z)); CL(18:1(9Z)/16:0/22:6(4Z,7Z,10Z,13Z,16Z,19Z)/18:1(11Z)); Coenzyme A; Cytidine monophosphate; Cytidine triphosphate; Dihydroxyacetone phosphate; Glycerol 3-phosphate; Hydrogen Ion; LPA(18:1(9Z)/0:0); NAD; NADH; Oleoyl-CoA; PA(18:1(9Z)/16:0); PG(18:1(9Z)/16:0); PGP(18:1(9Z)/16:0); Palmityl-CoA; Phosphate; Pyrophosphate; Water

Steps:
1. NADH + Dihydroxyacetone phosphate + Hydrogen Ion => NAD + Glycerol 3-phosphate; catalysed by Glycerol-3-phosphate dehydrogenase [NAD(+)], cytoplasmic (GPD1)
2. Oleoyl-CoA + Glycerol 3-phosphate => Coenzyme A + LPA(18:1(9Z)/0:0); catalysed by Glycerol-3-phosphate acyltransferase 1, mitochondrial (GPAM)
3. LPA(18:1(9Z)/0:0) + Palmityl-CoA => Coenzyme A + PA(18:1(9Z)/16:0); catalysed by 1-acyl-sn-glycerol-3-phosphate acyltransferase epsilon (AGPAT5)
4. PA(18:1(9Z)/16:0) + Cytidine triphosphate => CDP-DG(18:1(9Z)/16:0) + Pyrophosphate; catalysed by Phosphatidate cytidylyltransferase 2 (CDS2); EC 2.7.7.41
5. CDP-DG(18:1(9Z)/16:0) + Glycerol 3-phosphate => Cytidine monophosphate + PGP(18:1(9Z)/16:0); catalysed by CDP-diacylglycerol--glycerol-3-phosphate 3-phosphatidyltransferase, mitochondrial (PGS1); EC 2.7.8.5
6. PGP(18:1(9Z)/16:0) + Water => PG(18:1(9Z)/16:0) + Phosphate; catalysed by Phosphatidylglycerophosphatase and protein-tyrosine phosphatase 1 (PTPMT1)
7. CDP-DG(22:6(4Z,7Z,10Z,13Z,16Z,19Z)/18:1(11Z)) + PG(18:1(9Z)/16:0) => Cytidine monophosphate + CL(18:1(9Z)/16:0/22:6(4Z,7Z,10Z,13Z,16Z,19Z)/18:1(11Z)); catalysed by Cardiolipin synthase (CRLS1)

Linked pathways:
Glycolysis via Dihydroxyacetone phosphate

References:
PMID 16678169, PMID 21173190, PMID 22409430, PMID 18238778, PMID 16460752, PMID 24549054, PMID 7772607, PMID 14702039, PMID 17974005